B_vulgatus (behzadk/ParaGEM): Inorganic Ion Transport and Metabolism
Organism: an organism or community that the file does not name
17 reactions and 13 genes.
The model file names no subsystems; reactions are grouped by the subsystem or pathway that their identifiers have in BiGG, VMH, KEGG or MetaCyc, so a group may be only a fragment of its pathway.

- Calcium [cytosol] + Sodium [periplasm] <=> Sodium [cytosol] + Calcium [periplasm]. Calcium / sodium antiporter (1:1), encoded by ABR38923_1.
- Cadmium [periplasm] => Cadmium [cytosol]. Cadmium (+2) transport in via permease (no H+), no gene assigned.
- H+ [cytosol] + 2 Chloride [periplasm] => 2 Chloride [cytosol] + H+ [periplasm]. Chloride transport out via proton antiport (2:1) (periplasm), encoded by ABR37785_1 or ABR40083_1.
- Cu2+ [periplasm] => Cu2+ [cytosol]. Copper transport in via permease (no H+), no gene assigned.
- ATP [cytosol] + H2O [cytosol] + Fe2+ [periplasm] => ADP [cytosol] + Fe2+ [cytosol] + H+ [cytosol] + Phosphate [cytosol]. Iron (II) transport via ABC system (periplasm), encoded by ABR38166_1 or ABR38895_1.
- ATP [cytosol] + H2O [cytosol] + Fe-enterobactin [periplasm] => ADP [cytosol] + Fe-enterobactin [cytosol] + H+ [cytosol] + Phosphate [cytosol]. Fe-enterobactin transport via ABC system (periplasm) (EC 3.6.3.34), no gene assigned.
- FADH2 + 2 Fe-enterobactin => 2 Enterochelin + FAD + 2 Fe2+ + 2 H+ in the cytosol. Fe-enterobactin reduction (Fe(III)-unloading), no gene assigned.
- Enterochelin [periplasm] + H+ [periplasm] => H+ [cytosol] + Enterochelin [extracellular space]. Enterochelin transport (secretion periplasm), encoded by ABR40446_1.
- ATP [cytosol] + H2O [cytosol] + Magnesium [periplasm] => ADP [cytosol] + H+ [cytosol] + Magnesium [cytosol] + Phosphate [cytosol]. Magnesium (Mg+2) ABC transporter (ubtake, periplasm) (EC 3.6.3.2), encoded by ABR40879_1.
- Nitrous oxide [periplasm] <=> Nitrous oxide [cytosol]. Nitrious oxide transport (diffusion), spontaneous (no gene).
- Sodium [cytosol] + H+ [periplasm] => H+ [cytosol] + Sodium [periplasm]. Sodium transport out via proton antiport (cytoplasm to periplasm), encoded by ABR37932_1.
- Ammonium [periplasm] <=> Ammonium [cytosol]. Ammonia reversible transport (periplasm), spontaneous (no gene).
- H+ [periplasm] + Phosphate [periplasm] <=> H+ [cytosol] + Phosphate [cytosol]. Phosphate reversible transport via symport (periplasm), encoded by ABR40357_1.
- H+ [periplasm] + Sulfate [periplasm] => H+ [cytosol] + Sulfate [cytosol]. Sulfate transport in via proton symport (periplasm to cytoplasm), no gene assigned.
- ATP [cytosol] + H2O [cytosol] + Zinc [cytosol] => ADP [cytosol] + H+ [cytosol] + Phosphate [cytosol] + Zinc [periplasm]. Zinc (Zn+2) ABC transporter, efflux (periplasm) (EC 3.6.3.5), encoded by ABR40141_1.
- H+ [periplasm] + Potassium [periplasm] => H+ [cytosol] + Potassium [cytosol]. Potassium transport in via proton symport (periplasm), encoded by ABR39438_1 or (ABR39438_1 and ABR41392_1).
- Potassium [cytosol] + H+ [periplasm] => H+ [cytosol] + Potassium [periplasm]. Potassium transport out via proton antiport (periplasm), encoded by ABR41438_1.

Genes: ABR38923_1, ABR37785_1, ABR40083_1, ABR38166_1, ABR38895_1, ABR40446_1, ABR39438_1, ABR41392_1, ABR41438_1, ABR40879_1, ABR37932_1, ABR40357_1, ABR40141_1